One subsystem of metaCycRxns (SysBioChalmers/RAVEN), a genome-scale metabolic model of an organism or community that the file does not name: 5 reactions.

1. ATP:L-aspartate 4-phosphotransferase, EC 2.7.2.4
   ATP + L-Aspartate -> ADP + 4-Phospho-L-aspartate

2. L-Aspartate-4-semialdehyde:NADP+ oxidoreductase (phosphorylating), EC 1.2.1.11
   L-Aspartate4-semialdehyde + NADP + Phosphate <-> 4-Phospho-L-aspartate + NADPH + H+

3. L-2,4-diaminobutyrate acetyltransferase, EC 2.3.1.178
   Acetyl-CoA + L-2,4-Diaminobutyrate <-> CoA + N-gamma-Acetyldiaminobutyrate + H+

4. Ectoine hydro-lyase, EC 4.2.1.108
   N-gamma-Acetyldiaminobutyrate -> Ectoine + H2O

5. L-2,4-diaminobutyrate:2-oxoglutarate 4-aminotransferase, EC 2.6.1.76
   2-Oxoglutarate + L-2,4-Diaminobutyrate <-> L-Glutamate + L-Aspartate4-semialdehyde

Subsystem: ectoine biosynthesis